Inositol phosphate metabolism in Campylobacter coli 2553
Subsystem of AGORA2 Campylobacter coli 2553, a genome-scale metabolic model of Campylobacter coli 2553, version 2.01. It holds 5 reactions and 7 genes.

- H2O + 1-phosphatidyl-1D-myo-inositol 3,4-bisphosphate(5-) -> 1-phosphatidyl-1D-myo-inositol 3-phosphate(3-) + phosphate in the cytosol. 1-Phosphatidyl-1D-Myo-Inositol-3, 4-Bisphosphate 4-Phosphohydrolase (EC 3.1.3.66), encoded by CCO106_RS09390 or CCO106_RS07885.
- ATP + 1D-myo-inositol 1,4,5-trisphosphate(6-) -> ADP + H+ + 1D-myo-inositol 1,3,4,5-tetrakisphosphate(8-) in the cytosol. Inositol-1, 4, 5-Trisphosphate 3-Kinase, encoded by CCO106_RS00605 or FOC43_RS03620.
- H2O + 1D-myo-Inositol 3,4-bisphosphate -> 1D-myo-inositol 3-phosphate(2-) + phosphate in the cytosol. Inositol-3, 4-Bisphosphate 4-Phosphatase (EC 3.1.3.66), encoded by CCO106_RS09390 or CCO106_RS07885.
- H2O + myo-inositol hexakisphosphate(12-) <-> myo-inositol 1,3,4,5,6-pentakisphosphate(10-) + phosphate in the cytosol. myo-Inositol-hexakisphosphate 6-phosphohydrolase, encoded by CCO106_RS06950 or CCO106_RS04435.
- ATP + 1-phosphatidyl-1D-myo-inositol 4-phosphate(3-) <-> ADP + H+ + phosphatidylinositol 4,5-bisphosphate in the cytosol. ATP:1-phosphatidyl-1D-myo-inositol-4-phosphate 5-phosphotransferase, encoded by FOC43_RS05530.